O-glycan degradation in Helicobacter pylori NQ1712
Subsystem of AGORA2 Helicobacter pylori NQ1712, a genome-scale metabolic model of Helicobacter pylori NQ1712, version 2.01. It holds 4 reactions and 1 gene.
Reactions are grouped by the subsystem they have in other AGORA2 strains.

- CMP-N-acetyl-beta-neuraminate(2-) + ganglioside GM1 <-> CMP + GD1b + H+ in the cytoplasm. GD1b synthase, encoded by HPNQ1712_RS06235.
- N-Acetyl-D-galactosaminyl-1,4-beta-N-acetylneuraminyl-2,3-alpha-D- galactosyl-1,4-beta-D-glucosylceramide + CMP-N-acetyl-beta-neuraminate(2-) <-> CMP + GD2 + H+ in the cytoplasm. GD2 synthase, encoded by HPNQ1712_RS06235.
- CMP-N-acetyl-beta-neuraminate(2-) + GT1a <-> CMP + GQ1 + H+ in the cytoplasm. GQ1 synthase, encoded by HPNQ1712_RS06235.
- CMP-N-acetyl-beta-neuraminate(2-) + N-acetylneuraminosyl-D-galactosyl-N-acetyl-D-galactosaminyl-(N-acetylneuraminosyl)-D-galactosyl-D-glucosylceramide dianion <-> CMP + GT1b + H+ in the cytoplasm. GT1b synthase, encoded by HPNQ1712_RS06235.